Shewanella_baltica_S4_bc04__testmultiplegenomes_RAST_fbamodel_SEED_model (TheMEMOLab/SalmonMicrobialGenomeAtlas_SMGA): Glycolysis / Gluconeogenesis
Organism: Shewanella baltica
17 reactions and 36 genes.
The model file names no subsystems; reactions are grouped by the subsystem or pathway that their identifiers have in BiGG, VMH, KEGG or MetaCyc, so a group may be only a fragment of its pathway.

1. ATP oxaloacetate carboxy lyase transphosphorylatingphosphoenolpyruvate forming (rxn00247_c0), EC 4.1.1.49
   ATP + Oxaloacetate => ADP + CO2 + Phosphoenolpyruvate  (cytosol_0)
   Genes: Shewanella_baltica_S4_bc04__testmultiplegenomes.RAST.CDS.275 or Shewanella_baltica_S4_bc04__testmultiplegenomes.RAST.CDS.274

2. ATP pyruvate 2 O phosphotransferase (rxn00148_c0), EC 2.7.1.40
   ADP + Phosphoenolpyruvate + H+ => ATP + Pyruvate  (cytosol_0)
   Genes: Shewanella_baltica_S4_bc04__testmultiplegenomes.RAST.CDS.3028 or Shewanella_baltica_S4_bc04__testmultiplegenomes.RAST.CDS.3029

3. pyruvate thiamin diphosphate acetaldehydetransferase decarboxylating (rxn00011_c0), EC 1.2.4.1, 2.2.1.6, 4.1.1.1
   Pyruvate + TPP + H+ => CO2 + 2-Hydroxyethyl-ThPP  (cytosol_0)
   Genes: ((Shewanella_baltica_S4_bc04__testmultiplegenomes.RAST.CDS.509 or Shewanella_baltica_S4_bc04__testmultiplegenomes.RAST.CDS.2700) and (Shewanella_baltica_S4_bc04__testmultiplegenomes.RAST.CDS.508 or Shewanella_baltica_S4_bc04__testmultiplegenomes.RAST.CDS.2701 or Shewanella_baltica_S4_bc04__testmultiplegenomes.RAST.CDS.507 or Shewanella_baltica_S4_bc04__testmultiplegenomes.RAST.CDS.506)) or (Shewanella_baltica_S4_bc04__testmultiplegenomes.RAST.CDS.609 or Shewanella_baltica_S4_bc04__testmultiplegenomes.RAST.CDS.610)

4. 2-(alpha-Hydroxyethyl)thiamine diphosphate:lipoamide (rxn02342_c0), EC 1.2.4.1
   Lipoamide + 2-Hydroxyethyl-ThPP => TPP + S-Acetyldihydrolipoamide  (cytosol_0)
   Genes: Shewanella_baltica_S4_bc04__testmultiplegenomes.RAST.CDS.609 or Shewanella_baltica_S4_bc04__testmultiplegenomes.RAST.CDS.610

5. acetyl-CoA:enzyme N6-(dihydrolipoyl)lysine S-acetyltransferase (rxn01871_c0), EC 2.3.1.12
   CoA + S-Acetyldihydrolipoamide => Acetyl-CoA + Dihydrolipoamide  (cytosol_0)
   Genes: Shewanella_baltica_S4_bc04__testmultiplegenomes.RAST.CDS.611

6. 2 phospho D glycerate hydro lyase phosphoenolpyruvate forming (rxn00459_c0), EC 4.2.1.11
   2-Phospho-D-glycerate <=> H2O + Phosphoenolpyruvate  (cytosol_0)
   Genes: Shewanella_baltica_S4_bc04__testmultiplegenomes.RAST.CDS.1588

7. beta-D-Glucose 6-phosphate ketol-isomerase (rxn02380_c0), EC 5.3.1.9
   beta-D-Glucose 6-phosphate <=> D-fructose-6-phosphate  (cytosol_0)
   Genes: Shewanella_baltica_S4_bc04__testmultiplegenomes.RAST.CDS.4415

8. 2-Phospho-D-glycerate 2,3-phosphomutase (rxn01106_c0), EC 5.4.2.1, 5.4.2.11, 5.4.2.12
   2-Phospho-D-glycerate <=> 3-Phosphoglycerate  (cytosol_0)
   Genes: Shewanella_baltica_S4_bc04__testmultiplegenomes.RAST.CDS.122

9. ATP:3-phospho-D-glycerate 1-phosphotransferase (rxn01100_c0), EC 2.7.2.3
   ATP + 3-Phosphoglycerate <=> ADP + 1,3-Bisphospho-D-glycerate  (cytosol_0)
   Genes: Shewanella_baltica_S4_bc04__testmultiplegenomes.RAST.CDS.1168

10. D-Glyceraldehyde-3-phosphate:NAD+ oxidoreductase(phosphorylating) (rxn00781_c0), EC 1.2.1.12, 1.2.1.59
   NAD + Phosphate + Glyceraldehyde3-phosphate <=> NADH + H+ + 1,3-Bisphospho-D-glycerate  (cytosol_0)
   Genes: Shewanella_baltica_S4_bc04__testmultiplegenomes.RAST.CDS.2996 or Shewanella_baltica_S4_bc04__testmultiplegenomes.RAST.CDS.760

11. D-Glyceraldehyde-3-phosphate:NADP+ oxidoreductase(phosphorylating) (rxn00782_c0), EC 1.2.1.13, 1.2.1.59
   NADPH + H+ + 1,3-Bisphospho-D-glycerate => NADP + Phosphate + Glyceraldehyde3-phosphate  (cytosol_0)
   Genes: Shewanella_baltica_S4_bc04__testmultiplegenomes.RAST.CDS.2993

12. D glyceraldehyde 3 phosphate aldose ketose isomerase (rxn00747_c0), EC 5.3.1.1
   Glyceraldehyde3-phosphate <=> Glycerone-phosphate  (cytosol_0)
   Genes: Shewanella_baltica_S4_bc04__testmultiplegenomes.RAST.CDS.1446

13. Ethanol:NAD+ oxidoreductase (rxn00543_c0), EC 1.1.1.1, 1.1.1.71
   NAD + Ethanol <=> NADH + H+ + Acetaldehyde  (cytosol_0)
   Genes: Shewanella_baltica_S4_bc04__testmultiplegenomes.RAST.CDS.2719 or Shewanella_baltica_S4_bc04__testmultiplegenomes.RAST.CDS.1700 or Shewanella_baltica_S4_bc04__testmultiplegenomes.RAST.CDS.3218 or Shewanella_baltica_S4_bc04__testmultiplegenomes.RAST.CDS.3217 or Shewanella_baltica_S4_bc04__testmultiplegenomes.RAST.CDS.2721 or Shewanella_baltica_S4_bc04__testmultiplegenomes.RAST.CDS.2720 or Shewanella_baltica_S4_bc04__testmultiplegenomes.RAST.CDS.3219

14. Acetaldehyde:NAD+ oxidoreductase (rxn00506_c0), EC 1.2.1.3, 1.2.1.5
   H2O + NAD + Acetaldehyde => NADH + Acetate + 2 H+  (cytosol_0)
   Genes: Shewanella_baltica_S4_bc04__testmultiplegenomes.RAST.CDS.4559 or Shewanella_baltica_S4_bc04__testmultiplegenomes.RAST.CDS.4558 or Shewanella_baltica_S4_bc04__testmultiplegenomes.RAST.CDS.5557

15. Acetate:CoA ligase (AMP-forming) (rxn00175_c0), EC 6.2.1.1
   ATP + CoA + Acetate => PPi + AMP + Acetyl-CoA + H+  (cytosol_0)
   Genes: Shewanella_baltica_S4_bc04__testmultiplegenomes.RAST.CDS.3470 or Shewanella_baltica_S4_bc04__testmultiplegenomes.RAST.CDS.3471

16. alpha-D-Glucose 1-phosphate 1,6-phosphomutase (rxn00704_c0), EC 5.4.2.2, 5.4.2.5
   Glucose-1-phosphate <=> D-glucose-6-phosphate  (cytosol_0)
   Genes: Shewanella_baltica_S4_bc04__testmultiplegenomes.RAST.CDS.3003 or Shewanella_baltica_S4_bc04__testmultiplegenomes.RAST.CDS.3004

17. D glucose 1 epimerase (rxn01171_c0), EC 5.1.3.3
   D-Glucose <=> beta-D-Glucose  (cytosol_0)
   Genes: Shewanella_baltica_S4_bc04__testmultiplegenomes.RAST.CDS.5041

Genes: Shewanella_baltica_S4_bc04__testmultiplegenomes.RAST.CDS.275, Shewanella_baltica_S4_bc04__testmultiplegenomes.RAST.CDS.274, Shewanella_baltica_S4_bc04__testmultiplegenomes.RAST.CDS.609, Shewanella_baltica_S4_bc04__testmultiplegenomes.RAST.CDS.610, Shewanella_baltica_S4_bc04__testmultiplegenomes.RAST.CDS.3028, Shewanella_baltica_S4_bc04__testmultiplegenomes.RAST.CDS.3029, Shewanella_baltica_S4_bc04__testmultiplegenomes.RAST.CDS.2996, Shewanella_baltica_S4_bc04__testmultiplegenomes.RAST.CDS.760, Shewanella_baltica_S4_bc04__testmultiplegenomes.RAST.CDS.4559, Shewanella_baltica_S4_bc04__testmultiplegenomes.RAST.CDS.4558, Shewanella_baltica_S4_bc04__testmultiplegenomes.RAST.CDS.5557, Shewanella_baltica_S4_bc04__testmultiplegenomes.RAST.CDS.4415, Shewanella_baltica_S4_bc04__testmultiplegenomes.RAST.CDS.1446, Shewanella_baltica_S4_bc04__testmultiplegenomes.RAST.CDS.611, Shewanella_baltica_S4_bc04__testmultiplegenomes.RAST.CDS.1168, Shewanella_baltica_S4_bc04__testmultiplegenomes.RAST.CDS.122, Shewanella_baltica_S4_bc04__testmultiplegenomes.RAST.CDS.2719, Shewanella_baltica_S4_bc04__testmultiplegenomes.RAST.CDS.1700, Shewanella_baltica_S4_bc04__testmultiplegenomes.RAST.CDS.3218, Shewanella_baltica_S4_bc04__testmultiplegenomes.RAST.CDS.3217, Shewanella_baltica_S4_bc04__testmultiplegenomes.RAST.CDS.2721, Shewanella_baltica_S4_bc04__testmultiplegenomes.RAST.CDS.2720, Shewanella_baltica_S4_bc04__testmultiplegenomes.RAST.CDS.3219, Shewanella_baltica_S4_bc04__testmultiplegenomes.RAST.CDS.509, Shewanella_baltica_S4_bc04__testmultiplegenomes.RAST.CDS.2700, Shewanella_baltica_S4_bc04__testmultiplegenomes.RAST.CDS.508, Shewanella_baltica_S4_bc04__testmultiplegenomes.RAST.CDS.2701, Shewanella_baltica_S4_bc04__testmultiplegenomes.RAST.CDS.507, Shewanella_baltica_S4_bc04__testmultiplegenomes.RAST.CDS.506, Shewanella_baltica_S4_bc04__testmultiplegenomes.RAST.CDS.1588, Shewanella_baltica_S4_bc04__testmultiplegenomes.RAST.CDS.3470, Shewanella_baltica_S4_bc04__testmultiplegenomes.RAST.CDS.3471, Shewanella_baltica_S4_bc04__testmultiplegenomes.RAST.CDS.2993, Shewanella_baltica_S4_bc04__testmultiplegenomes.RAST.CDS.3003, Shewanella_baltica_S4_bc04__testmultiplegenomes.RAST.CDS.3004, Shewanella_baltica_S4_bc04__testmultiplegenomes.RAST.CDS.5041